Lactobacillus delbrueckii subsp. bulgaricus PB2003/044-T3-4 (Tjmoutinho/Lactobacillus): Thiamine metabolism
Organism: Lactobacillus delbrueckii subsp. bulgaricus
3 reactions and 3 genes.
The model file names no subsystems; reactions are grouped by the subsystem or pathway that their identifiers have in BiGG, VMH, KEGG or MetaCyc, so a group may be only a fragment of its pathway.

- ATP + Thiamin ⇌ AMP + TPP + H+ in the cytosol. ATP:thiamine diphosphotransferase (EC 2.7.6.2), encoded by 784613_._4_._peg_._505.
- ATP + H+ + Thiamine phosphate ⇌ ADP + TPP in the cytosol. ATP:thiamin-phosphate phosphotransferase (EC 2.7.4.16), encoded by 784613_._4_._peg_._1188.
- H2O + Thiamin → H+ + Toxopyrimidine + 4-Methyl-5--2-hydroxyethyl-thiazole in the cytosol. Thiamin hydrolase (EC 3.5.99.2), encoded by 784613_._4_._peg_._348.